Pentose phosphate pathway in Saccharomyces cerevisiae S288C
Subsystem of The Consensus Genome-Scale Metabolic Model of Yeast (hongzhonglu/digital_cell_course), a genome-scale metabolic model of Saccharomyces cerevisiae S288C. It holds 15 reactions and 20 genes.

1. deoxyribokinase (r_0332), EC 2.7.1.15
   2-deoxy-D-ribose + ATP -> 2-deoxy-D-ribose 5-phosphate + ADP + H+  (cytoplasm)
   Genes: RBK1
   KEGG R02750; MetaNetX MNXR97781

2. phosphoglucomutase (r_0888), EC 5.4.2.2
   D-glucose 6-phosphate <-> D-glucose 1-phosphate  (cytoplasm)
   Genes: PGM2 or PGM1
   Evidence: PMID 18042468, 8119301
   KEGG R08639; MetaNetX MNXR102548

3. phosphopentomutase (r_0907), EC 5.4.2.2, 5.4.2.7
   alpha-D-ribose 1-phosphate(2-) <-> ribose-5-phosphate  (cytoplasm)
   Genes: PGM1 or PGM2 or PRM15
   MetaNetX MNXR103115

4. phosphoribosylpyrophosphate synthetase (r_0916), EC 2.7.6.1
   ATP + ribose-5-phosphate -> AMP + H+ + PRPP  (cytoplasm)
   Genes: (PRS1 and PRS2) or (PRS1 and PRS3) or (PRS1 and PRS4) or (PRS2 and PRS5) or (PRS4 and PRS5)
   Evidence: PMID 10212224
   MetaNetX MNXR103215

5. ribose-5-phosphate isomerase (r_0982), EC 5.3.1.6
   D-ribulose 5-phosphate <-> ribose-5-phosphate  (cytoplasm)
   Genes: RKI1
   Evidence: PMID 9763699
   MetaNetX MNXR104084

6. transketolase 1 (r_1049), EC 2.2.1.1
   D-xylulose 5-phosphate + ribose-5-phosphate <-> glyceraldehyde 3-phosphate + sedoheptulose 7-phosphate  (cytoplasm)
   Genes: TKL2 or TKL1
   Evidence: PMID 8268320
   MetaNetX MNXR104868

7. transaldolase (r_1048), EC 2.2.1.2
   glyceraldehyde 3-phosphate + sedoheptulose 7-phosphate <-> D-erythrose 4-phosphate + D-fructose 6-phosphate  (cytoplasm)
   Genes: NQM1 or TAL1
   Evidence: PMID 8300619
   MetaNetX MNXR124173

8. transketolase 2 (r_1050), EC 2.2.1.1
   D-erythrose 4-phosphate + D-xylulose 5-phosphate <-> D-fructose 6-phosphate + glyceraldehyde 3-phosphate  (cytoplasm)
   Genes: TKL2 or TKL1
   MetaNetX MNXR124172

9. ribokinase (r_0969), EC 2.7.1.15
   ATP + D-ribose -> ADP + H+ + ribose-5-phosphate  (cytoplasm)
   Genes: RBK1
   Evidence: PMID 1964349
   KEGG R01051; MetaNetX MNXR103431
   Note: KEGG ID curated (PR #220)

10. D-Gluconate:NADP+ 5-oxidoreductase (r_4384), EC 1.1.1.-, 1.1.1.69
   H+ + NADPH + 5-dehydro-D-gluconate -> NADP(+) + D-gluconate  (cytoplasm)
   KEGG R01740; MetaNetX MNXR95065
   Note: added after the Biolog update (PR #149); rhea:23936;5-dehydro-D-gluconate_C Source

11. glucose 6-phosphate dehydrogenase (r_0466), EC 1.1.1.49
   D-glucose 6-phosphate + NADP(+) -> 6-O-phosphono-D-glucono-1,5-lactone + H+ + NADPH  (cytoplasm)
   Genes: ZWF1
   Evidence: PMID 2269430
   KEGG R00835; MetaNetX MNXR99907

12. 6-phosphogluconolactonase (r_0091), EC 3.1.1.31
   6-O-phosphono-D-glucono-1,5-lactone + H2O -> 6-phospho-D-gluconate + H+  (cytoplasm)
   Genes: SOL4 or SOL3
   Evidence: PMID 14454532
   KEGG R02035; MetaNetX MNXR102539

13. phosphogluconate dehydrogenase (r_0889), EC 1.1.1.44
   6-phospho-D-gluconate + NADP(+) -> carbon dioxide + D-ribulose 5-phosphate + NADPH  (cytoplasm)
   Genes: GND2 or GND1
   Evidence: PMID 24626
   KEGG R01528; MetaNetX MNXR100389

14. ribulose 5-phosphate 3-epimerase (r_0984), EC 5.1.3.1
   D-ribulose 5-phosphate <-> D-xylulose 5-phosphate  (cytoplasm)
   Genes: RPE1
   Evidence: PMID 9032985
   KEGG R01529; MetaNetX MNXR104083

15. 6-phosphogluconate phosphatase (r_4567), EC 3.1.3.-, 3.1.3.2, 3.1.3.29
   6-phospho-D-gluconate + H2O -> phosphate + D-gluconate  (cytoplasm)
   MetaNetX MNXR123213
   Note: metabolites observed in metabolomics data (PR #156) | model.S(610,3928) curated (PR #222)

Genes: SOL4, SOL3, RBK1, ZWF1, PGM2, PGM1, GND2, GND1, PRM15, PRS1, PRS2, PRS3, PRS4, PRS5, RKI1, RPE1, NQM1, TAL1, TKL2, TKL1